Transport in an organism or community that the file does not name (part 33 of 35)
Subsystem of ME_matrix_GlcAer_WT (opencobra/cobratoolbox), a genome-scale metabolic model of an organism or community that the file does not name. It holds 11948 reactions.
The model file names no subsystems; reactions are grouped by the subsystem or pathway that their identifiers have in BiGG, VMH, KEGG or MetaCyc, so a group may be only a fragment of its pathway.

11300. TAURtex_OmpC[e]_G
   OmpC_taur[e]_cplx_R -> taur [extracellular space] + OmpC_mono_inact [extracellular space]

11301. TCYNTtex_PhoE[e]_C
   PhoE_tcynt[p]_cplx -> Thiocyanate [compartment p] + PhoE_mono_inact [extracellular space]

11302. TCYNTtex_PhoE[e]_G
   PhoE_tcynt[e]_cplx_R -> Thiocyanate [extracellular space] + PhoE_mono_inact [extracellular space]

11303. TCYNTtex_PhoE[e]_A
   Thiocyanate [extracellular space] + PhoE_mono [extracellular space] -> PhoE_tcynt[e]_cplx

11304. TCYNTtex_OmpF[e]_A
   Thiocyanate [extracellular space] + OmpF_mono [extracellular space] -> OmpF_tcynt[e]_cplx

11305. TCYNTtex_OmpN[e]_A
   Thiocyanate [extracellular space] + OmpN_mono [extracellular space] -> OmpN_tcynt[e]_cplx

11306. TCYNTtex_OmpC[e]_A
   Thiocyanate [extracellular space] + OmpC_mono [extracellular space] -> OmpC_tcynt[e]_cplx

11307. TCYNTtex_OmpF[e]_C
   OmpF_tcynt[p]_cplx -> Thiocyanate [compartment p] + OmpF_mono_inact [extracellular space]

11308. TCYNTtex_OmpF[e]_G
   OmpF_tcynt[e]_cplx_R -> Thiocyanate [extracellular space] + OmpF_mono_inact [extracellular space]

11309. TCYNTtex_OmpN[e]_C
   OmpN_tcynt[p]_cplx -> Thiocyanate [compartment p] + OmpN_mono_inact [extracellular space]

11310. TCYNTtex_OmpN[e]_G
   OmpN_tcynt[e]_cplx_R -> Thiocyanate [extracellular space] + OmpN_mono_inact [extracellular space]

11311. TCYNTtex_OmpC[e]_C
   OmpC_tcynt[p]_cplx -> Thiocyanate [compartment p] + OmpC_mono_inact [extracellular space]

11312. TCYNTtex_OmpC[e]_G
   OmpC_tcynt[e]_cplx_R -> Thiocyanate [extracellular space] + OmpC_mono_inact [extracellular space]

11313. TDSR1_DsbC_DipZ[p]_C
   DsbC_DipZ_dsbcrd[p]_cplx -> Protein disulfide isomerase II (reduced) [compartment p] + Fused thiol:disulfide interchange protein (oxidized) + DsbC_DipZ_cplx_inact [compartment p]

11314. DsbC_DipZ[p]_DREC
   DsbC_DipZ_cplx_inact [compartment p] -> DsbC_DipZ_cplx [compartment p] + DM_DsbC_DipZ_cplx[p]_ProtM_min_slack + DM_DsbC_DipZ_cplx[p]_ProtM_max_slack

11315. DM_DsbC_DipZ_cplx[p]
   DsbC_DipZ_cplx [compartment p] + DM_DsbC_DipZ_cplx[p]_ProtM_min_slack + 100000 DM_DsbC_DipZ_cplx[p]_ProtM_max_slack ->

11316. TDSR1_DsbC_DipZ[p]_A
   Protein disulfide isomerase II (oxidized) [compartment p] + Fused thiol:disulfide interchange protein (reduced) + DsbC_DipZ_cplx [compartment p] -> DsbC_DipZ_dsbcox[p]_cplx

11317. DsbC_DipZ_export[p]
   DsbC_DipZ_cplx -> DsbC_DipZ_cplx [compartment p]

11318. TDSR2_DipZ_DsbG[p]_C
   DipZ_DsbG_dsbgrd[p]_cplx -> Fused thiol:disulfide interchange protein (oxidized) + Periplasmic disulfide isomerase/thiol-disulphide oxidase (reduced) [compartment p] + DipZ_DsbG_cplx_inact [compartment p]

11319. DipZ_DsbG[p]_DREC
   DipZ_DsbG_cplx_inact [compartment p] -> DipZ_DsbG_cplx [compartment p] + DM_DipZ_DsbG_cplx[p]_ProtM_min_slack + DM_DipZ_DsbG_cplx[p]_ProtM_max_slack

11320. DM_DipZ_DsbG_cplx[p]
   DipZ_DsbG_cplx [compartment p] + DM_DipZ_DsbG_cplx[p]_ProtM_min_slack + 100000 DM_DipZ_DsbG_cplx[p]_ProtM_max_slack ->

11321. TDSR2_DipZ_DsbG[p]_A
   Fused thiol:disulfide interchange protein (reduced) + Periplasmic disulfide isomerase/thiol-disulphide oxidase (oxidized) [compartment p] + DipZ_DsbG_cplx [compartment p] -> DipZ_DsbG_dsbgox[p]_cplx

11322. DipZ_DsbG_export[p]
   DipZ_DsbG_cplx -> DipZ_DsbG_cplx [compartment p]

11323. THMDt2pp_NupG[p]_C
   NupG_thymd_cplx -> H+ + thymd + NupG_mono_inact [compartment p]

11324. THMDt2pp_NupC[p]_C
   NupC_thymd_cplx -> H+ + thymd + NupC_mono_inact [compartment p]

11325. THMDt2rpp_XapB[p]_C
   XapB_thymd_cplx -> H+ + thymd + XapB_mono_inact [compartment p]

11326. THMDt2rpp_XapB[p]_G
   XapB_thymd[p]_cplx_R -> H+ [compartment p] + thymd [compartment p] + XapB_mono_inact [compartment p]

11327. THMDtex_PhoE[e]_C
   PhoE_thymd[p]_cplx -> thymd [compartment p] + PhoE_mono_inact [extracellular space]

11328. THMDtex_PhoE[e]_G
   PhoE_thymd[e]_cplx_R -> thymd [extracellular space] + PhoE_mono_inact [extracellular space]

11329. THMDtex_PhoE[e]_A
   thymd [extracellular space] + PhoE_mono [extracellular space] -> PhoE_thymd[e]_cplx

11330. THMDtex_OmpF[e]_A
   thymd [extracellular space] + OmpF_mono [extracellular space] -> OmpF_thymd[e]_cplx

11331. THMDtex_OmpN[e]_A
   thymd [extracellular space] + OmpN_mono [extracellular space] -> OmpN_thymd[e]_cplx

11332. THMDtex_OmpC[e]_A
   thymd [extracellular space] + OmpC_mono [extracellular space] -> OmpC_thymd[e]_cplx

11333. THMDtex_OmpF[e]_C
   OmpF_thymd[p]_cplx -> thymd [compartment p] + OmpF_mono_inact [extracellular space]

11334. THMDtex_OmpF[e]_G
   OmpF_thymd[e]_cplx_R -> thymd [extracellular space] + OmpF_mono_inact [extracellular space]

11335. THMDtex_OmpN[e]_C
   OmpN_thymd[p]_cplx -> thymd [compartment p] + OmpN_mono_inact [extracellular space]

11336. THMDtex_OmpN[e]_G
   OmpN_thymd[e]_cplx_R -> thymd [extracellular space] + OmpN_mono_inact [extracellular space]

11337. THMDtex_OmpC[e]_C
   OmpC_thymd[p]_cplx -> thymd [compartment p] + OmpC_mono_inact [extracellular space]

11338. THMDtex_OmpC[e]_G
   OmpC_thymd[e]_cplx_R -> thymd [extracellular space] + OmpC_mono_inact [extracellular space]

11339. THMabcpp_TbpA_ThiP_ThiQ[p]_C
   TbpA_ThiP_ThiQ_thm_cplx -> ADP C10H12N5O10P2 + H+ + Phosphate + thm + TbpA_ThiP_ThiQ_cplx_inact [compartment p]

11340. TbpA_ThiP_ThiQ[p]_DREC
   TbpA_ThiP_ThiQ_cplx_inact [compartment p] -> TbpA_ThiP_ThiQ_cplx [compartment p] + DM_TbpA_ThiP_ThiQ_cplx[p]_ProtM_min_slack + DM_TbpA_ThiP_ThiQ_cplx[p]_ProtM_max_slack

11341. DM_TbpA_ThiP_ThiQ_cplx[p]
   TbpA_ThiP_ThiQ_cplx [compartment p] + DM_TbpA_ThiP_ThiQ_cplx[p]_ProtM_min_slack + 100000 DM_TbpA_ThiP_ThiQ_cplx[p]_ProtM_max_slack ->

11342. THMabcpp_TbpA_ThiP_ThiQ[p]_A
   ATP C10H12N5O13P3 + H2O + thm [compartment p] + TbpA_ThiP_ThiQ_cplx [compartment p] -> TbpA_ThiP_ThiQ_thm[p]_cplx

11343. TbpA_ThiP_ThiQ_export[p]
   TbpA_ThiP_ThiQ_cplx -> TbpA_ThiP_ThiQ_cplx [compartment p]

11344. THMtex_PhoE[e]_C
   PhoE_thm[p]_cplx -> thm [compartment p] + PhoE_mono_inact [extracellular space]

11345. THMtex_PhoE[e]_E
   thm [compartment p] + PhoE_mono [extracellular space] -> PhoE_thm[p]_cplx_R

11346. THMtex_OmpF[e]_E
   thm [compartment p] + OmpF_mono [extracellular space] -> OmpF_thm[p]_cplx_R

11347. THMtex_OmpN[e]_E
   thm [compartment p] + OmpN_mono [extracellular space] -> OmpN_thm[p]_cplx_R

11348. THMtex_OmpC[e]_E
   thm [compartment p] + OmpC_mono [extracellular space] -> OmpC_thm[p]_cplx_R

11349. THMtex_PhoE[e]_G
   PhoE_thm[e]_cplx_R -> thm [extracellular space] + PhoE_mono_inact [extracellular space]

11350. THMtex_PhoE[e]_A
   thm [extracellular space] + PhoE_mono [extracellular space] -> PhoE_thm[e]_cplx

11351. THMtex_OmpF[e]_A
   thm [extracellular space] + OmpF_mono [extracellular space] -> OmpF_thm[e]_cplx

11352. THMtex_OmpN[e]_A
   thm [extracellular space] + OmpN_mono [extracellular space] -> OmpN_thm[e]_cplx

11353. THMtex_OmpC[e]_A
   thm [extracellular space] + OmpC_mono [extracellular space] -> OmpC_thm[e]_cplx

11354. THMtex_OmpF[e]_C
   OmpF_thm[p]_cplx -> thm [compartment p] + OmpF_mono_inact [extracellular space]

11355. THMtex_OmpF[e]_G
   OmpF_thm[e]_cplx_R -> thm [extracellular space] + OmpF_mono_inact [extracellular space]

11356. THMtex_OmpN[e]_C
   OmpN_thm[p]_cplx -> thm [compartment p] + OmpN_mono_inact [extracellular space]

11357. THMtex_OmpN[e]_G
   OmpN_thm[e]_cplx_R -> thm [extracellular space] + OmpN_mono_inact [extracellular space]

11358. THMtex_OmpC[e]_C
   OmpC_thm[p]_cplx -> thm [compartment p] + OmpC_mono_inact [extracellular space]

11359. THMtex_OmpC[e]_G
   OmpC_thm[e]_cplx_R -> thm [extracellular space] + OmpC_mono_inact [extracellular space]

11360. THRPtex_PhoE[e]_C
   PhoE_thrp[p]_cplx -> thrp [compartment p] + PhoE_mono_inact [extracellular space]

11361. THRPtex_PhoE[e]_E
   thrp [compartment p] + PhoE_mono [extracellular space] -> PhoE_thrp[p]_cplx_R

11362. THRPtex_OmpF[e]_E
   thrp [compartment p] + OmpF_mono [extracellular space] -> OmpF_thrp[p]_cplx_R

11363. THRPtex_OmpN[e]_E
   thrp [compartment p] + OmpN_mono [extracellular space] -> OmpN_thrp[p]_cplx_R

11364. THRPtex_OmpC[e]_E
   thrp [compartment p] + OmpC_mono [extracellular space] -> OmpC_thrp[p]_cplx_R

11365. THRPtex_PhoE[e]_G
   PhoE_thrp[e]_cplx_R -> thrp [extracellular space] + PhoE_mono_inact [extracellular space]

11366. THRPtex_PhoE[e]_A
   thrp [extracellular space] + PhoE_mono [extracellular space] -> PhoE_thrp[e]_cplx

11367. THRPtex_OmpF[e]_A
   thrp [extracellular space] + OmpF_mono [extracellular space] -> OmpF_thrp[e]_cplx

11368. THRPtex_OmpN[e]_A
   thrp [extracellular space] + OmpN_mono [extracellular space] -> OmpN_thrp[e]_cplx

11369. THRPtex_OmpC[e]_A
   thrp [extracellular space] + OmpC_mono [extracellular space] -> OmpC_thrp[e]_cplx

11370. THRPtex_OmpF[e]_C
   OmpF_thrp[p]_cplx -> thrp [compartment p] + OmpF_mono_inact [extracellular space]

11371. THRPtex_OmpF[e]_G
   OmpF_thrp[e]_cplx_R -> thrp [extracellular space] + OmpF_mono_inact [extracellular space]

11372. THRPtex_OmpN[e]_C
   OmpN_thrp[p]_cplx -> thrp [compartment p] + OmpN_mono_inact [extracellular space]

11373. THRPtex_OmpN[e]_G
   OmpN_thrp[e]_cplx_R -> thrp [extracellular space] + OmpN_mono_inact [extracellular space]

11374. THRPtex_OmpC[e]_C
   OmpC_thrp[p]_cplx -> thrp [compartment p] + OmpC_mono_inact [extracellular space]

11375. THRPtex_OmpC[e]_G
   OmpC_thrp[e]_cplx_R -> thrp [extracellular space] + OmpC_mono_inact [extracellular space]

11376. THRabcpp_LivF_LivG_LivH_LivJ_LivM[p]_C
   LivF_LivG_LivH_LivJ_LivM_thr-L_cplx -> ADP C10H12N5O10P2 + H+ + Phosphate + thr-L + LivF_LivG_LivH_LivJ_LivM_cplx_inact [compartment p]

11377. THRt2pp_RhtA_C
   RhtA_thr-L[p]_cplx -> H+ + thr-L [compartment p] + RhtA_mono_inact

11378. THRt2pp_RhtC_C
   RhtC_thr-L[p]_cplx -> H+ + thr-L [compartment p] + RhtC_mono_inact

11379. THRt2rpp_TdcC[p]_C
   TdcC_thr-L_cplx -> H+ + thr-L + TdcC_mono_inact [compartment p]

11380. THRt2rpp_TdcC[p]_G
   TdcC_thr-L[p]_cplx_R -> H+ [compartment p] + thr-L [compartment p] + TdcC_mono_inact [compartment p]

11381. THRt4pp_SstT[p]_C
   SstT_na1_cplx_2 -> thr-L + Sodium + SstT_mono_inact [compartment p]

11382. THRtex_PhoE[e]_C
   PhoE_thr-L[p]_cplx -> thr-L [compartment p] + PhoE_mono_inact [extracellular space]

11383. THRtex_PhoE[e]_G
   PhoE_thr-L[e]_cplx_R -> thr-L [extracellular space] + PhoE_mono_inact [extracellular space]

11384. THRt5r
   thr-L [extracellular space] -> thr-L Closed in the default model.

11385. THRtex_PhoE[e]_A
   thr-L [extracellular space] + PhoE_mono [extracellular space] -> PhoE_thr-L[e]_cplx

11386. THRtex_OmpF[e]_A
   thr-L [extracellular space] + OmpF_mono [extracellular space] -> OmpF_thr-L[e]_cplx

11387. THRtex_OmpN[e]_A
   thr-L [extracellular space] + OmpN_mono [extracellular space] -> OmpN_thr-L[e]_cplx

11388. THRtex_OmpC[e]_A
   thr-L [extracellular space] + OmpC_mono [extracellular space] -> OmpC_thr-L[e]_cplx

11389. THRtex_OmpF[e]_C
   OmpF_thr-L[p]_cplx -> thr-L [compartment p] + OmpF_mono_inact [extracellular space]

11390. THRtex_OmpF[e]_G
   OmpF_thr-L[e]_cplx_R -> thr-L [extracellular space] + OmpF_mono_inact [extracellular space]

11391. THRtex_OmpN[e]_C
   OmpN_thr-L[p]_cplx -> thr-L [compartment p] + OmpN_mono_inact [extracellular space]

11392. THRtex_OmpN[e]_G
   OmpN_thr-L[e]_cplx_R -> thr-L [extracellular space] + OmpN_mono_inact [extracellular space]

11393. THRtex_OmpC[e]_C
   OmpC_thr-L[p]_cplx -> thr-L [compartment p] + OmpC_mono_inact [extracellular space]

11394. THRtex_OmpC[e]_G
   OmpC_thr-L[e]_cplx_R -> thr-L [extracellular space] + OmpC_mono_inact [extracellular space]

11395. THYMtex_OmpN[e]_C
   OmpN_thym[p]_cplx -> thym [compartment p] + OmpN_mono_inact [extracellular space]

11396. THYMtex_OmpN[e]_E
   thym [compartment p] + OmpN_mono [extracellular space] -> OmpN_thym[p]_cplx_R

11397. THYMtex_OmpC[e]_E
   thym [compartment p] + OmpC_mono [extracellular space] -> OmpC_thym[p]_cplx_R

11398. THYMtex_PhoE[e]_E
   thym [compartment p] + PhoE_mono [extracellular space] -> PhoE_thym[p]_cplx_R

11399. THYMtex_OmpF[e]_E
   thym [compartment p] + OmpF_mono [extracellular space] -> OmpF_thym[p]_cplx_R

11400. THYMtex_OmpN[e]_G
   OmpN_thym[e]_cplx_R -> thym [extracellular space] + OmpN_mono_inact [extracellular space]

11401. THYMtex_OmpC[e]_A
   thym [extracellular space] + OmpC_mono [extracellular space] -> OmpC_thym[e]_cplx

11402. THYMtex_PhoE[e]_A
   thym [extracellular space] + PhoE_mono [extracellular space] -> PhoE_thym[e]_cplx

11403. THYMtex_OmpF[e]_A
   thym [extracellular space] + OmpF_mono [extracellular space] -> OmpF_thym[e]_cplx

11404. THYMtex_OmpC[e]_C
   OmpC_thym[p]_cplx -> thym [compartment p] + OmpC_mono_inact [extracellular space]

11405. THYMtex_OmpC[e]_G
   OmpC_thym[e]_cplx_R -> thym [extracellular space] + OmpC_mono_inact [extracellular space]

11406. THYMtex_PhoE[e]_C
   PhoE_thym[p]_cplx -> thym [compartment p] + PhoE_mono_inact [extracellular space]

11407. THYMtex_PhoE[e]_G
   PhoE_thym[e]_cplx_R -> thym [extracellular space] + PhoE_mono_inact [extracellular space]

11408. THYMtex_OmpF[e]_C
   OmpF_thym[p]_cplx -> thym [compartment p] + OmpF_mono_inact [extracellular space]

11409. THYMtex_OmpF[e]_G
   OmpF_thym[e]_cplx_R -> thym [extracellular space] + OmpF_mono_inact [extracellular space]

11410. TMAOR1pp_TorZ_TorY[p]_C
   TorZ_TorY_tma[p]_cplx -> H2O [compartment p] + mqn8 + tma [compartment p] + TorZ_TorY_cplx_inact [compartment p]

11411. TMAtex_PhoE[e]_E
   tma [compartment p] + PhoE_mono [extracellular space] -> PhoE_tma[p]_cplx_R

11412. TMAtex_OmpF[e]_E
   tma [compartment p] + OmpF_mono [extracellular space] -> OmpF_tma[p]_cplx_R

11413. TMAtex_OmpN[e]_E
   tma [compartment p] + OmpN_mono [extracellular space] -> OmpN_tma[p]_cplx_R

11414. TMAtex_OmpC[e]_E
   tma [compartment p] + OmpC_mono [extracellular space] -> OmpC_tma[p]_cplx_R

11415. TorZ_TorY_cplx_export[p]
   TorZ_TorY_cplx -> TorZ_TorY_cplx [compartment p]

11416. TMAOR1pp_TorC_TorA[p]_C
   TorC_TorA_tma[p]_cplx -> H2O [compartment p] + mqn8 + tma [compartment p] + TorC_TorA_cplx_inact [compartment p]

11417. TorC_TorA[p]_DREC
   TorC_TorA_cplx_inact [compartment p] -> TorC_TorA_cplx [compartment p] + DM_TorC_TorA_cplx[p]_ProtM_min_slack + DM_TorC_TorA_cplx[p]_ProtM_max_slack

11418. DM_TorC_TorA_cplx[p]
   TorC_TorA_cplx [compartment p] + DM_TorC_TorA_cplx[p]_ProtM_min_slack + 100000 DM_TorC_TorA_cplx[p]_ProtM_max_slack ->

11419. TorC_TorA_cplx_export[p]
   TorC_TorA_cplx -> TorC_TorA_cplx [compartment p]

11420. TMAOR2pp_TorZ_TorY[p]_C
   TorZ_TorY_tma[p]_cplx_2 -> 2-Demethylmenaquinone 8 + H2O [compartment p] + tma [compartment p] + TorZ_TorY_cplx_inact [compartment p]

11421. TMAOR2pp_TorC_TorA[p]_C
   TorC_TorA_tma[p]_cplx_2 -> 2-Demethylmenaquinone 8 + H2O [compartment p] + tma [compartment p] + TorC_TorA_cplx_inact [compartment p]

11422. TMAOtex_PhoE[e]_C
   PhoE_tmao[p]_cplx -> tmao [compartment p] + PhoE_mono_inact [extracellular space]

11423. TMAOtex_PhoE[e]_E
   tmao [compartment p] + PhoE_mono [extracellular space] -> PhoE_tmao[p]_cplx_R

11424. TMAOtex_OmpF[e]_E
   tmao [compartment p] + OmpF_mono [extracellular space] -> OmpF_tmao[p]_cplx_R

11425. TMAOtex_OmpN[e]_E
   tmao [compartment p] + OmpN_mono [extracellular space] -> OmpN_tmao[p]_cplx_R

11426. TMAOtex_OmpC[e]_E
   tmao [compartment p] + OmpC_mono [extracellular space] -> OmpC_tmao[p]_cplx_R

11427. TMAOtex_PhoE[e]_G
   PhoE_tmao[e]_cplx_R -> tmao [extracellular space] + PhoE_mono_inact [extracellular space]

11428. TMAOtex_PhoE[e]_A
   tmao [extracellular space] + PhoE_mono [extracellular space] -> PhoE_tmao[e]_cplx

11429. TMAOtex_OmpF[e]_A
   tmao [extracellular space] + OmpF_mono [extracellular space] -> OmpF_tmao[e]_cplx

11430. TMAOtex_OmpN[e]_A
   tmao [extracellular space] + OmpN_mono [extracellular space] -> OmpN_tmao[e]_cplx

11431. TMAOtex_OmpC[e]_A
   tmao [extracellular space] + OmpC_mono [extracellular space] -> OmpC_tmao[e]_cplx

11432. TMAOtex_OmpF[e]_C
   OmpF_tmao[p]_cplx -> tmao [compartment p] + OmpF_mono_inact [extracellular space]

11433. TMAOtex_OmpF[e]_G
   OmpF_tmao[e]_cplx_R -> tmao [extracellular space] + OmpF_mono_inact [extracellular space]

11434. TMAOtex_OmpN[e]_C
   OmpN_tmao[p]_cplx -> tmao [compartment p] + OmpN_mono_inact [extracellular space]

11435. TMAOtex_OmpN[e]_G
   OmpN_tmao[e]_cplx_R -> tmao [extracellular space] + OmpN_mono_inact [extracellular space]

11436. TMAOtex_OmpC[e]_C
   OmpC_tmao[p]_cplx -> tmao [compartment p] + OmpC_mono_inact [extracellular space]

11437. TMAOtex_OmpC[e]_G
   OmpC_tmao[e]_cplx_R -> tmao [extracellular space] + OmpC_mono_inact [extracellular space]

11438. TMAtex_PhoE[e]_C
   PhoE_tma[p]_cplx -> tma [compartment p] + PhoE_mono_inact [extracellular space]

11439. TMAtex_PhoE[e]_G
   PhoE_tma[e]_cplx_R -> tma [extracellular space] + PhoE_mono_inact [extracellular space]

11440. TMAtex_PhoE[e]_A
   tma [extracellular space] + PhoE_mono [extracellular space] -> PhoE_tma[e]_cplx

11441. TMAtex_OmpF[e]_A
   tma [extracellular space] + OmpF_mono [extracellular space] -> OmpF_tma[e]_cplx

11442. TMAtex_OmpN[e]_A
   tma [extracellular space] + OmpN_mono [extracellular space] -> OmpN_tma[e]_cplx

11443. TMAtex_OmpC[e]_A
   tma [extracellular space] + OmpC_mono [extracellular space] -> OmpC_tma[e]_cplx

11444. TMAtex_OmpF[e]_C
   OmpF_tma[p]_cplx -> tma [compartment p] + OmpF_mono_inact [extracellular space]

11445. TMAtex_OmpF[e]_G
   OmpF_tma[e]_cplx_R -> tma [extracellular space] + OmpF_mono_inact [extracellular space]

11446. TMAtex_OmpN[e]_C
   OmpN_tma[p]_cplx -> tma [compartment p] + OmpN_mono_inact [extracellular space]

11447. TMAtex_OmpN[e]_G
   OmpN_tma[e]_cplx_R -> tma [extracellular space] + OmpN_mono_inact [extracellular space]

11448. TMAtex_OmpC[e]_C
   OmpC_tma[p]_cplx -> tma [compartment p] + OmpC_mono_inact [extracellular space]

11449. TMAtex_OmpC[e]_G
   OmpC_tma[e]_cplx_R -> tma [extracellular space] + OmpC_mono_inact [extracellular space]

11450. TREHpp_TreA[p]_C
   TreA_glc-D[p]_cplx -> 2 glc-D [compartment p] + TreA_mono_inact [compartment p]

11451. TreA[p]_DREC
   TreA_mono_inact [compartment p] -> TreA_mono [compartment p] + DM_TreA_mono[p]_ProtM_min_slack + DM_TreA_mono[p]_ProtM_max_slack

11452. TREptspp_Crr_PtsH_PtsI_TreB[p]_C
   Crr_PtsH_PtsI_TreB_tre6p_cplx -> pyr + Alpha,alpha'-Trehalose 6-phosphate + Crr_PtsH_PtsI_TreB_cplx_inact [compartment p]

11453. Crr_PtsH_PtsI_TreB[p]_DREC
   Crr_PtsH_PtsI_TreB_cplx_inact [compartment p] -> Crr_PtsH_PtsI_TreB_cplx [compartment p] + DM_Crr_PtsH_PtsI_TreB_cplx[p]_ProtM_min_slack + DM_Crr_PtsH_PtsI_TreB_cplx[p]_ProtM_max_slack

11454. TREptspp_Crr_PtsH_PtsI_TreB[p]_A
   pep + tre [compartment p] + Crr_PtsH_PtsI_TreB_cplx [compartment p] -> Crr_PtsH_PtsI_TreB_tre[p]_cplx

11455. DM_Crr_PtsH_PtsI_TreB_cplx[p]
   Crr_PtsH_PtsI_TreB_cplx [compartment p] + DM_Crr_PtsH_PtsI_TreB_cplx[p]_ProtM_min_slack + 100000 DM_Crr_PtsH_PtsI_TreB_cplx[p]_ProtM_max_slack ->

11456. Crr_PtsH_PtsI_TreB_export[p]
   Crr_PtsH_PtsI_TreB_cplx -> Crr_PtsH_PtsI_TreB_cplx [compartment p]

11457. TREtex_PhoE[e]_C
   PhoE_tre[p]_cplx -> tre [compartment p] + PhoE_mono_inact [extracellular space]

11458. TREtex_PhoE[e]_E
   tre [compartment p] + PhoE_mono [extracellular space] -> PhoE_tre[p]_cplx_R

11459. TREtex_OmpF[e]_E
   tre [compartment p] + OmpF_mono [extracellular space] -> OmpF_tre[p]_cplx_R

11460. TREtex_OmpN[e]_E
   tre [compartment p] + OmpN_mono [extracellular space] -> OmpN_tre[p]_cplx_R

11461. TREtex_OmpC[e]_E
   tre [compartment p] + OmpC_mono [extracellular space] -> OmpC_tre[p]_cplx_R

11462. TREtex_PhoE[e]_G
   PhoE_tre[e]_cplx_R -> tre [extracellular space] + PhoE_mono_inact [extracellular space]

11463. TREtex_PhoE[e]_A
   tre [extracellular space] + PhoE_mono [extracellular space] -> PhoE_tre[e]_cplx

11464. TREtex_OmpF[e]_A
   tre [extracellular space] + OmpF_mono [extracellular space] -> OmpF_tre[e]_cplx

11465. TREtex_OmpN[e]_A
   tre [extracellular space] + OmpN_mono [extracellular space] -> OmpN_tre[e]_cplx

11466. TREtex_OmpC[e]_A
   tre [extracellular space] + OmpC_mono [extracellular space] -> OmpC_tre[e]_cplx

11467. TREtex_OmpF[e]_C
   OmpF_tre[p]_cplx -> tre [compartment p] + OmpF_mono_inact [extracellular space]

11468. TREtex_OmpF[e]_G
   OmpF_tre[e]_cplx_R -> tre [extracellular space] + OmpF_mono_inact [extracellular space]

11469. TREtex_OmpN[e]_C
   OmpN_tre[p]_cplx -> tre [compartment p] + OmpN_mono_inact [extracellular space]

11470. TREtex_OmpN[e]_G
   OmpN_tre[e]_cplx_R -> tre [extracellular space] + OmpN_mono_inact [extracellular space]

11471. TREtex_OmpC[e]_C
   OmpC_tre[p]_cplx -> tre [compartment p] + OmpC_mono_inact [extracellular space]

11472. TREtex_OmpC[e]_G
   OmpC_tre[e]_cplx_R -> tre [extracellular space] + OmpC_mono_inact [extracellular space]

11473. TRPt2rpp_AroP[p]_C
   AroP_trp-L_cplx -> H+ + trp-L + AroP_mono_inact [compartment p]

11474. TRPt2rpp_AroP[p]_G
   AroP_trp-L[p]_cplx_R -> H+ [compartment p] + trp-L [compartment p] + AroP_mono_inact [compartment p]

11475. TRPtex_PhoE[e]_E
   trp-L [compartment p] + PhoE_mono [extracellular space] -> PhoE_trp-L[p]_cplx_R

11476. TRPtex_OmpF[e]_E
   trp-L [compartment p] + OmpF_mono [extracellular space] -> OmpF_trp-L[p]_cplx_R

11477. TRPtex_OmpN[e]_E
   trp-L [compartment p] + OmpN_mono [extracellular space] -> OmpN_trp-L[p]_cplx_R

11478. TRPtex_OmpC[e]_E
   trp-L [compartment p] + OmpC_mono [extracellular space] -> OmpC_trp-L[p]_cplx_R

11479. TRPt2rpp_Mtr[p]_C
   Mtr_trp-L_cplx -> H+ + trp-L + Mtr_mono_inact [compartment p]

11480. TRPt2rpp_Mtr[p]_G
   Mtr_trp-L[p]_cplx_R -> H+ [compartment p] + trp-L [compartment p] + Mtr_mono_inact [compartment p]

11481. TRPt2rpp_TnaB[p]_C
   TnaB_trp-L_cplx -> H+ + trp-L + TnaB_mono_inact [compartment p]

11482. TnaB[p]_DREC
   TnaB_mono_inact [compartment p] -> TnaB_mono [compartment p] + DM_TnaB_mono[p]_ProtM_min_slack + DM_TnaB_mono[p]_ProtM_max_slack

11483. TRPt2rpp_TnaB[p]_G
   TnaB_trp-L[p]_cplx_R -> H+ [compartment p] + trp-L [compartment p] + TnaB_mono_inact [compartment p]

11484. TRPtex_PhoE[e]_C
   PhoE_trp-L[p]_cplx -> trp-L [compartment p] + PhoE_mono_inact [extracellular space]

11485. TRPtex_PhoE[e]_G
   PhoE_trp-L[e]_cplx_R -> trp-L [extracellular space] + PhoE_mono_inact [extracellular space]

11486. TRPtex_PhoE[e]_A
   trp-L [extracellular space] + PhoE_mono [extracellular space] -> PhoE_trp-L[e]_cplx

11487. TRPtex_OmpF[e]_A
   trp-L [extracellular space] + OmpF_mono [extracellular space] -> OmpF_trp-L[e]_cplx

11488. TRPtex_OmpN[e]_A
   trp-L [extracellular space] + OmpN_mono [extracellular space] -> OmpN_trp-L[e]_cplx

11489. TRPtex_OmpC[e]_A
   trp-L [extracellular space] + OmpC_mono [extracellular space] -> OmpC_trp-L[e]_cplx

11490. TRPtex_OmpF[e]_C
   OmpF_trp-L[p]_cplx -> trp-L [compartment p] + OmpF_mono_inact [extracellular space]

11491. TRPtex_OmpF[e]_G
   OmpF_trp-L[e]_cplx_R -> trp-L [extracellular space] + OmpF_mono_inact [extracellular space]

11492. TRPtex_OmpN[e]_C
   OmpN_trp-L[p]_cplx -> trp-L [compartment p] + OmpN_mono_inact [extracellular space]

11493. TRPtex_OmpN[e]_G
   OmpN_trp-L[e]_cplx_R -> trp-L [extracellular space] + OmpN_mono_inact [extracellular space]

11494. TRPtex_OmpC[e]_C
   OmpC_trp-L[p]_cplx -> trp-L [compartment p] + OmpC_mono_inact [extracellular space]

11495. TRPtex_OmpC[e]_G
   OmpC_trp-L[e]_cplx_R -> trp-L [extracellular space] + OmpC_mono_inact [extracellular space]

11496. TSULabcpp_CysA_CysP_CysU_CysW[p]_C
   CysA_CysP_CysU_CysW_tsul_cplx -> ADP C10H12N5O10P2 + H+ + Phosphate + tsul + CysA_CysP_CysU_CysW_cplx_inact [compartment p]

11497. TSULabcpp_CysA_CysU_CysW_Sbp[p]_C
   CysA_CysU_CysW_Sbp_tsul_cplx -> ADP C10H12N5O10P2 + H+ + Phosphate + tsul + CysA_CysU_CysW_Sbp_cplx_inact [compartment p]

11498. TSULtex_PhoE[e]_C
   PhoE_tsul[p]_cplx -> tsul [compartment p] + PhoE_mono_inact [extracellular space]

11499. TSULtex_PhoE[e]_E
   tsul [compartment p] + PhoE_mono [extracellular space] -> PhoE_tsul[p]_cplx_R

11500. TSULtex_OmpF[e]_E
   tsul [compartment p] + OmpF_mono [extracellular space] -> OmpF_tsul[p]_cplx_R

11501. TSULtex_OmpN[e]_E
   tsul [compartment p] + OmpN_mono [extracellular space] -> OmpN_tsul[p]_cplx_R

11502. TSULtex_OmpC[e]_E
   tsul [compartment p] + OmpC_mono [extracellular space] -> OmpC_tsul[p]_cplx_R

11503. TSULtex_PhoE[e]_G
   PhoE_tsul[e]_cplx_R -> tsul [extracellular space] + PhoE_mono_inact [extracellular space]

11504. TSULtex_PhoE[e]_A
   tsul [extracellular space] + PhoE_mono [extracellular space] -> PhoE_tsul[e]_cplx

11505. TSULtex_OmpF[e]_A
   tsul [extracellular space] + OmpF_mono [extracellular space] -> OmpF_tsul[e]_cplx

11506. TSULtex_OmpN[e]_A
   tsul [extracellular space] + OmpN_mono [extracellular space] -> OmpN_tsul[e]_cplx

11507. TSULtex_OmpC[e]_A
   tsul [extracellular space] + OmpC_mono [extracellular space] -> OmpC_tsul[e]_cplx

11508. TSULtex_OmpF[e]_C
   OmpF_tsul[p]_cplx -> tsul [compartment p] + OmpF_mono_inact [extracellular space]

11509. TSULtex_OmpF[e]_G
   OmpF_tsul[e]_cplx_R -> tsul [extracellular space] + OmpF_mono_inact [extracellular space]

11510. TSULtex_OmpN[e]_C
   OmpN_tsul[p]_cplx -> tsul [compartment p] + OmpN_mono_inact [extracellular space]

11511. TSULtex_OmpN[e]_G
   OmpN_tsul[e]_cplx_R -> tsul [extracellular space] + OmpN_mono_inact [extracellular space]

11512. TSULtex_OmpC[e]_C
   OmpC_tsul[p]_cplx -> tsul [compartment p] + OmpC_mono_inact [extracellular space]

11513. TSULtex_OmpC[e]_G
   OmpC_tsul[e]_cplx_R -> tsul [extracellular space] + OmpC_mono_inact [extracellular space]

11514. TTDCAtexi_FadL[e]_C
   FadL_ttdca[p]_cplx -> Tetradecanoate (n-C14:0) [compartment p] + FadL_mono_inact [extracellular space]

11515. TTDCEAtexi_FadL[e]_C
   FadL_ttdcea[p]_cplx -> Tetradecenoate (n-C14:1) [compartment p] + FadL_mono_inact [extracellular space]

11516. TUNGSabcpp_ModA_ModB_ModC[p]_C
   ModA_ModB_ModC_tungs_cplx -> ADP C10H12N5O10P2 + H+ + Phosphate + tungs + ModA_ModB_ModC_cplx_inact [compartment p]

11517. ModA_ModB_ModC_export[p]
   ModA_ModB_ModC_cplx -> ModA_ModB_ModC_cplx [compartment p]

11518. TUNGStex_OmpC[e]_C
   OmpC_tungs[p]_cplx -> tungs [compartment p] + OmpC_mono_inact [extracellular space]

11519. TUNGStex_OmpC[e]_E
   tungs [compartment p] + OmpC_mono [extracellular space] -> OmpC_tungs[p]_cplx_R

11520. TUNGStex_OmpN[e]_E
   tungs [compartment p] + OmpN_mono [extracellular space] -> OmpN_tungs[p]_cplx_R

11521. TUNGStex_PhoE[e]_E
   tungs [compartment p] + PhoE_mono [extracellular space] -> PhoE_tungs[p]_cplx_R

11522. TUNGStex_OmpF[e]_E
   tungs [compartment p] + OmpF_mono [extracellular space] -> OmpF_tungs[p]_cplx_R

11523. TUNGStex_OmpC[e]_G
   OmpC_tungs[e]_cplx_R -> tungs [extracellular space] + OmpC_mono_inact [extracellular space]

11524. TUNGStex_OmpN[e]_A
   tungs [extracellular space] + OmpN_mono [extracellular space] -> OmpN_tungs[e]_cplx

11525. TUNGStex_PhoE[e]_A
   tungs [extracellular space] + PhoE_mono [extracellular space] -> PhoE_tungs[e]_cplx

11526. TUNGStex_OmpF[e]_A
   tungs [extracellular space] + OmpF_mono [extracellular space] -> OmpF_tungs[e]_cplx

11527. TUNGStex_OmpN[e]_C
   OmpN_tungs[p]_cplx -> tungs [compartment p] + OmpN_mono_inact [extracellular space]

11528. TUNGStex_OmpN[e]_G
   OmpN_tungs[e]_cplx_R -> tungs [extracellular space] + OmpN_mono_inact [extracellular space]

11529. TUNGStex_PhoE[e]_C
   PhoE_tungs[p]_cplx -> tungs [compartment p] + PhoE_mono_inact [extracellular space]

11530. TUNGStex_PhoE[e]_G
   PhoE_tungs[e]_cplx_R -> tungs [extracellular space] + PhoE_mono_inact [extracellular space]

11531. TUNGStex_OmpF[e]_C
   OmpF_tungs[p]_cplx -> tungs [compartment p] + OmpF_mono_inact [extracellular space]

11532. TUNGStex_OmpF[e]_G
   OmpF_tungs[e]_cplx_R -> tungs [extracellular space] + OmpF_mono_inact [extracellular space]

11533. TYMtex_PhoE[e]_C
   PhoE_tym[p]_cplx -> tym [compartment p] + PhoE_mono_inact [extracellular space]

11534. TYMtex_PhoE[e]_E
   tym [compartment p] + PhoE_mono [extracellular space] -> PhoE_tym[p]_cplx_R

11535. TYMtex_OmpF[e]_E
   tym [compartment p] + OmpF_mono [extracellular space] -> OmpF_tym[p]_cplx_R

11536. TYMtex_OmpN[e]_E
   tym [compartment p] + OmpN_mono [extracellular space] -> OmpN_tym[p]_cplx_R

11537. TYMtex_OmpC[e]_E
   tym [compartment p] + OmpC_mono [extracellular space] -> OmpC_tym[p]_cplx_R

11538. TYMtex_PhoE[e]_G
   PhoE_tym[e]_cplx_R -> tym [extracellular space] + PhoE_mono_inact [extracellular space]

11539. TYMtex_PhoE[e]_A
   tym [extracellular space] + PhoE_mono [extracellular space] -> PhoE_tym[e]_cplx

11540. TYMtex_OmpF[e]_A
   tym [extracellular space] + OmpF_mono [extracellular space] -> OmpF_tym[e]_cplx

11541. TYMtex_OmpN[e]_A
   tym [extracellular space] + OmpN_mono [extracellular space] -> OmpN_tym[e]_cplx

11542. TYMtex_OmpC[e]_A
   tym [extracellular space] + OmpC_mono [extracellular space] -> OmpC_tym[e]_cplx

11543. TYMtex_OmpF[e]_C
   OmpF_tym[p]_cplx -> tym [compartment p] + OmpF_mono_inact [extracellular space]

11544. TYMtex_OmpF[e]_G
   OmpF_tym[e]_cplx_R -> tym [extracellular space] + OmpF_mono_inact [extracellular space]

11545. TYMtex_OmpN[e]_C
   OmpN_tym[p]_cplx -> tym [compartment p] + OmpN_mono_inact [extracellular space]

11546. TYMtex_OmpN[e]_G
   OmpN_tym[e]_cplx_R -> tym [extracellular space] + OmpN_mono_inact [extracellular space]

11547. TYMtex_OmpC[e]_C
   OmpC_tym[p]_cplx -> tym [compartment p] + OmpC_mono_inact [extracellular space]

11548. TYMtex_OmpC[e]_G
   OmpC_tym[e]_cplx_R -> tym [extracellular space] + OmpC_mono_inact [extracellular space]

11549. TYROXDApp_TynA[p]_C
   TynA_4hoxpacd[p]_cplx -> 4-Hydroxyphenylacetaldehyde [compartment p] + h2o2 [compartment p] + Ammonium [compartment p] + TynA_mono_inact [compartment p]

11550. TYRPpp_AphA[p]_C
   AphA_tyr-L[p]_cplx -> Phosphate [compartment p] + tyr-L [compartment p] + AphA_mono_inact [compartment p]

11551. TYRtex_PhoE[e]_E
   tyr-L [compartment p] + PhoE_mono [extracellular space] -> PhoE_tyr-L[p]_cplx_R

11552. TYRtex_OmpF[e]_E
   tyr-L [compartment p] + OmpF_mono [extracellular space] -> OmpF_tyr-L[p]_cplx_R

11553. TYRtex_OmpN[e]_E
   tyr-L [compartment p] + OmpN_mono [extracellular space] -> OmpN_tyr-L[p]_cplx_R

11554. TYRtex_OmpC[e]_E
   tyr-L [compartment p] + OmpC_mono [extracellular space] -> OmpC_tyr-L[p]_cplx_R

11555. TYRPtex_PhoE[e]_C
   PhoE_tyrp[p]_cplx -> tyrp [compartment p] + PhoE_mono_inact [extracellular space]

11556. TYRPtex_PhoE[e]_E
   tyrp [compartment p] + PhoE_mono [extracellular space] -> PhoE_tyrp[p]_cplx_R

11557. TYRPtex_OmpF[e]_E
   tyrp [compartment p] + OmpF_mono [extracellular space] -> OmpF_tyrp[p]_cplx_R

11558. TYRPtex_OmpN[e]_E
   tyrp [compartment p] + OmpN_mono [extracellular space] -> OmpN_tyrp[p]_cplx_R

11559. TYRPtex_OmpC[e]_E
   tyrp [compartment p] + OmpC_mono [extracellular space] -> OmpC_tyrp[p]_cplx_R

11560. TYRPtex_PhoE[e]_G
   PhoE_tyrp[e]_cplx_R -> tyrp [extracellular space] + PhoE_mono_inact [extracellular space]

11561. TYRPtex_PhoE[e]_A
   tyrp [extracellular space] + PhoE_mono [extracellular space] -> PhoE_tyrp[e]_cplx

11562. TYRPtex_OmpF[e]_A
   tyrp [extracellular space] + OmpF_mono [extracellular space] -> OmpF_tyrp[e]_cplx

11563. TYRPtex_OmpN[e]_A
   tyrp [extracellular space] + OmpN_mono [extracellular space] -> OmpN_tyrp[e]_cplx

11564. TYRPtex_OmpC[e]_A
   tyrp [extracellular space] + OmpC_mono [extracellular space] -> OmpC_tyrp[e]_cplx

11565. TYRPtex_OmpF[e]_C
   OmpF_tyrp[p]_cplx -> tyrp [compartment p] + OmpF_mono_inact [extracellular space]

11566. TYRPtex_OmpF[e]_G
   OmpF_tyrp[e]_cplx_R -> tyrp [extracellular space] + OmpF_mono_inact [extracellular space]

11567. TYRPtex_OmpN[e]_C
   OmpN_tyrp[p]_cplx -> tyrp [compartment p] + OmpN_mono_inact [extracellular space]

11568. TYRPtex_OmpN[e]_G
   OmpN_tyrp[e]_cplx_R -> tyrp [extracellular space] + OmpN_mono_inact [extracellular space]

11569. TYRPtex_OmpC[e]_C
   OmpC_tyrp[p]_cplx -> tyrp [compartment p] + OmpC_mono_inact [extracellular space]

11570. TYRPtex_OmpC[e]_G
   OmpC_tyrp[e]_cplx_R -> tyrp [extracellular space] + OmpC_mono_inact [extracellular space]

11571. TYRt2rpp_TyrP[p]_C
   TyrP_tyr-L_cplx -> H+ + tyr-L + TyrP_mono_inact [compartment p]

11572. TyrP[p]_DREC
   TyrP_mono_inact [compartment p] -> TyrP_mono [compartment p] + DM_TyrP_mono[p]_ProtM_min_slack + DM_TyrP_mono[p]_ProtM_max_slack

11573. TYRt2rpp_TyrP[p]_G
   TyrP_tyr-L[p]_cplx_R -> H+ [compartment p] + tyr-L [compartment p] + TyrP_mono_inact [compartment p]

11574. TYRt2rpp_AroP[p]_C
   AroP_tyr-L_cplx -> H+ + tyr-L + AroP_mono_inact [compartment p]

11575. TYRt2rpp_AroP[p]_G
   AroP_tyr-L[p]_cplx_R -> H+ [compartment p] + tyr-L [compartment p] + AroP_mono_inact [compartment p]

11576. TYRt2rpp_PheP[p]_C
   PheP_tyr-L_cplx -> H+ + tyr-L + PheP_mono_inact [compartment p]

11577. TYRt2rpp_PheP[p]_G
   PheP_tyr-L[p]_cplx_R -> H+ [compartment p] + tyr-L [compartment p] + PheP_mono_inact [compartment p]

11578. TYRtex_PhoE[e]_C
   PhoE_tyr-L[p]_cplx -> tyr-L [compartment p] + PhoE_mono_inact [extracellular space]

11579. TYRtex_PhoE[e]_G
   PhoE_tyr-L[e]_cplx_R -> tyr-L [extracellular space] + PhoE_mono_inact [extracellular space]

11580. TYRtex_PhoE[e]_A
   tyr-L [extracellular space] + PhoE_mono [extracellular space] -> PhoE_tyr-L[e]_cplx

11581. TYRtex_OmpF[e]_A
   tyr-L [extracellular space] + OmpF_mono [extracellular space] -> OmpF_tyr-L[e]_cplx

11582. TYRtex_OmpN[e]_A
   tyr-L [extracellular space] + OmpN_mono [extracellular space] -> OmpN_tyr-L[e]_cplx

11583. TYRtex_OmpC[e]_A
   tyr-L [extracellular space] + OmpC_mono [extracellular space] -> OmpC_tyr-L[e]_cplx

11584. TYRtex_OmpF[e]_C
   OmpF_tyr-L[p]_cplx -> tyr-L [compartment p] + OmpF_mono_inact [extracellular space]

11585. TYRtex_OmpF[e]_G
   OmpF_tyr-L[e]_cplx_R -> tyr-L [extracellular space] + OmpF_mono_inact [extracellular space]

11586. TYRtex_OmpN[e]_C
   OmpN_tyr-L[p]_cplx -> tyr-L [compartment p] + OmpN_mono_inact [extracellular space]

11587. TYRtex_OmpN[e]_G
   OmpN_tyr-L[e]_cplx_R -> tyr-L [extracellular space] + OmpN_mono_inact [extracellular space]

11588. TYRtex_OmpC[e]_C
   OmpC_tyr-L[p]_cplx -> tyr-L [compartment p] + OmpC_mono_inact [extracellular space]

11589. TYRtex_OmpC[e]_G
   OmpC_tyr-L[e]_cplx_R -> tyr-L [extracellular space] + OmpC_mono_inact [extracellular space]

11590. UACGALPpp_UshA[p]_C
   UshA_acgal1p[p]_cplx -> N-Acetyl-D-galactosamine 1-phosphate [compartment p] + 2 H+ [compartment p] + UMP C9H11N2O9P [compartment p] + UshA_mono_inact [compartment p]

11591. UMPtex_OmpF[e]_E
   UMP C9H11N2O9P [compartment p] + OmpF_mono [extracellular space] -> OmpF_ump[p]_cplx_R

11592. UMPtex_OmpN[e]_E
   UMP C9H11N2O9P [compartment p] + OmpN_mono [extracellular space] -> OmpN_ump[p]_cplx_R

11593. UMPtex_OmpC[e]_E
   UMP C9H11N2O9P [compartment p] + OmpC_mono [extracellular space] -> OmpC_ump[p]_cplx_R

11594. UMPtex_PhoE[e]_E
   UMP C9H11N2O9P [compartment p] + PhoE_mono [extracellular space] -> PhoE_ump[p]_cplx_R

11595. UACGAMPpp_UshA[p]_C
   UshA_acgam1p[p]_cplx -> N-Acetyl-D-glucosamine 1-phosphate [compartment p] + 2 H+ [compartment p] + UMP C9H11N2O9P [compartment p] + UshA_mono_inact [compartment p]

11596. UACGAMtex_PhoE[e]_C
   PhoE_uacgam[p]_cplx -> UDP-N-acetyl-D-glucosamine [compartment p] + PhoE_mono_inact [extracellular space]

11597. UACGAMtex_PhoE[e]_E
   UDP-N-acetyl-D-glucosamine [compartment p] + PhoE_mono [extracellular space] -> PhoE_uacgam[p]_cplx_R

11598. UACGAMtex_OmpF[e]_E
   UDP-N-acetyl-D-glucosamine [compartment p] + OmpF_mono [extracellular space] -> OmpF_uacgam[p]_cplx_R

11599. UACGAMtex_OmpN[e]_E
   UDP-N-acetyl-D-glucosamine [compartment p] + OmpN_mono [extracellular space] -> OmpN_uacgam[p]_cplx_R

11600. UACGAMtex_OmpC[e]_E
   UDP-N-acetyl-D-glucosamine [compartment p] + OmpC_mono [extracellular space] -> OmpC_uacgam[p]_cplx_R

11601. UACGAMtex_PhoE[e]_G
   PhoE_uacgam[e]_cplx_R -> UDP-N-acetyl-D-glucosamine [extracellular space] + PhoE_mono_inact [extracellular space]

11602. UACGAMtex_PhoE[e]_A
   UDP-N-acetyl-D-glucosamine [extracellular space] + PhoE_mono [extracellular space] -> PhoE_uacgam[e]_cplx

11603. UACGAMtex_OmpF[e]_A
   UDP-N-acetyl-D-glucosamine [extracellular space] + OmpF_mono [extracellular space] -> OmpF_uacgam[e]_cplx

11604. UACGAMtex_OmpN[e]_A
   UDP-N-acetyl-D-glucosamine [extracellular space] + OmpN_mono [extracellular space] -> OmpN_uacgam[e]_cplx

11605. UACGAMtex_OmpC[e]_A
   UDP-N-acetyl-D-glucosamine [extracellular space] + OmpC_mono [extracellular space] -> OmpC_uacgam[e]_cplx

11606. UACGAMtex_OmpF[e]_C
   OmpF_uacgam[p]_cplx -> UDP-N-acetyl-D-glucosamine [compartment p] + OmpF_mono_inact [extracellular space]

11607. UACGAMtex_OmpF[e]_G
   OmpF_uacgam[e]_cplx_R -> UDP-N-acetyl-D-glucosamine [extracellular space] + OmpF_mono_inact [extracellular space]

11608. UACGAMtex_OmpN[e]_C
   OmpN_uacgam[p]_cplx -> UDP-N-acetyl-D-glucosamine [compartment p] + OmpN_mono_inact [extracellular space]

11609. UACGAMtex_OmpN[e]_G
   OmpN_uacgam[e]_cplx_R -> UDP-N-acetyl-D-glucosamine [extracellular space] + OmpN_mono_inact [extracellular space]

11610. UACGAMtex_OmpC[e]_C
   OmpC_uacgam[p]_cplx -> UDP-N-acetyl-D-glucosamine [compartment p] + OmpC_mono_inact [extracellular space]

11611. UACGAMtex_OmpC[e]_G
   OmpC_uacgam[e]_cplx_R -> UDP-N-acetyl-D-glucosamine [extracellular space] + OmpC_mono_inact [extracellular space]

11612. UDCPDPpp_YbjG[p]_C
   YbjG_udcpp[p]_cplx -> H+ [compartment p] + Phosphate [compartment p] + Undecaprenyl phosphate [compartment p] + YbjG_mono_inact [compartment p]

11613. YbjG[p]_DREC
   YbjG_mono_inact [compartment p] -> YbjG_mono [compartment p] + DM_YbjG_mono[p]_ProtM_min_slack + DM_YbjG_mono[p]_ProtM_max_slack

11614. UDCPDPpp_PgpB[p]_C
   PgpB_udcpp[p]_cplx -> H+ [compartment p] + Phosphate [compartment p] + Undecaprenyl phosphate [compartment p] + PgpB_mono_inact [compartment p]

11615. UDCPDPpp_BacA[p]_C
   BacA_udcpp[p]_cplx -> H+ [compartment p] + Phosphate [compartment p] + Undecaprenyl phosphate [compartment p] + BacA_mono_inact [compartment p]

11616. BacA[p]_DREC
   BacA_mono_inact [compartment p] -> BacA_mono [compartment p] + DM_BacA_mono[p]_ProtM_min_slack + DM_BacA_mono[p]_ProtM_max_slack

11617. UDPACGALtex_PhoE[e]_C
   PhoE_udpacgal[p]_cplx -> udpacgal [compartment p] + PhoE_mono_inact [extracellular space]